Butanoate metabolism in Chlamydia trachomatis L2/434/Bu(i)
Subsystem of Path2Models BMID000000142145, a genome-scale metabolic model of Chlamydia trachomatis L2/434/Bu(i). It holds 4 reactions.
The model assigns no subsystems; reactions are grouped by the KEGG pathway of their KEGG reaction, so a group may be only a fragment of its pathway. Arrows are two-way because the pipeline did not curate directions.

1. butanal:NADP+ oxidoreductase (CoA-acylating), EC 1.2.1.10, 1.2.1.57
   H(+) + butanoyl-CoA + NADPH <=> butanal + CoA + NADP(+)  (intracellular)
   KEGG R01173

2. R03545, EC 1.1.1.-
   H(+) + butanal + NADPH <=> butan-1-ol + NADP(+)  (intracellular)
   KEGG R03545

3. Acetyl-CoA:formate C-acetyltransferase, EC 1.97.1.4, 2.3.1.54
   CoA + pyruvate <=> acetyl-CoA(4-) + formate  (intracellular)
   KEGG R00212

4. pyruvate:ferredoxin 2-oxidoreductase (CoA-acetylating), EC 1.2.7.-, 1.2.7.1
   H(+) + CO(2) + reduced ferredoxin + acetyl-CoA(4-) <=> CoA + oxidized ferredoxin + pyruvate  (intracellular)
   KEGG R01196